One subsystem of irreversible_cochliobolus_maize_leaf_community (niazchebuet/mazie_CH), a genome-scale metabolic model of an organism or community that the file does not name: 21 reactions and 13 genes.
The model file names no subsystems; reactions are grouped by the subsystem or pathway that their identifiers have in BiGG, VMH, KEGG or MetaCyc, so a group may be only a fragment of its pathway.

reaction | equation | compartment | EC | gene rule | PMID
(S)-2-Amino-6-oxohexanoate hydro-lyase (spontaneous) | Allysine => H2O + (S)-2,3,4,5-Tetrahydropyridine-2-Carboxylate | cytosol | - | GRMZM2G130440 | -
(S)-2-Amino-6-oxohexanoate hydro-lyase (spontaneous) | Allysine => H2O + (S)-2,3,4,5-Tetrahydropyridine-2-Carboxylate | d | - | GRMZM2G130440 | -
pseudotropine NADP+ 3-oxidoreductase | Tropine + NADP => Tropinone + H+ + NADPH | mitochondrion | - | GRMZM2G370988 | -
pseudotropine NADP+ 3-oxidoreductase | Tropine + NADP => Tropinone + H+ + NADPH | compartment p | - | GRMZM2G370988 | -
pseudotropine NADP+ 3-oxidoreductase | Tropine + NADP => Tropinone + H+ + NADPH | compartment x | - | GRMZM2G370988 | -
pseudotropine NADP+ 3-oxidoreductase | Tropine + NADP => Tropinone + H+ + NADPH | nucleus | - | GRMZM2G370988 | -
pseudotropine NADP+ 3-oxidoreductase | Tropine + NADP => Tropinone + H+ + NADPH | q | - | GRMZM2G370988 | -
primary-amine oxidase | N-Methylputrescine + H+ + Oxygen => 1-Methylpyrrolinium + Hydrogen Peroxide + Ammonia | mitochondrion | - | GRMZM2G147884 or GRMZM2G359298 or GRMZM2G147884 or GRMZM2G042660 or GRMZM2G359298 or GRMZM2G042660 | -
primary-amine oxidase | N-Methylputrescine + H+ + Oxygen => 1-Methylpyrrolinium + Hydrogen Peroxide + Ammonia | compartment p | - | GRMZM2G147884 or GRMZM2G359298 or GRMZM2G147884 or GRMZM2G042660 or GRMZM2G359298 or GRMZM2G042660 | -
primary-amine oxidase | N-Methylputrescine + H+ + Oxygen => 1-Methylpyrrolinium + Hydrogen Peroxide + Ammonia | compartment x | - | GRMZM2G147884 or GRMZM2G359298 or GRMZM2G147884 or GRMZM2G042660 or GRMZM2G359298 or GRMZM2G042660 | -
primary-amine oxidase | N-Methylputrescine + H+ + Oxygen => 1-Methylpyrrolinium + Hydrogen Peroxide + Ammonia | nucleus | - | GRMZM2G147884 or GRMZM2G359298 or GRMZM2G147884 or GRMZM2G042660 or GRMZM2G359298 or GRMZM2G042660 | -
primary-amine oxidase | N-Methylputrescine + H+ + Oxygen => 1-Methylpyrrolinium + Hydrogen Peroxide + Ammonia | q | - | GRMZM2G147884 or GRMZM2G359298 or GRMZM2G147884 or GRMZM2G042660 or GRMZM2G359298 or GRMZM2G042660 | -
rxn04572 | Piperideine + H2O => 5-Aminopentanal | mitochondrion | - | - | -
primary-amine oxidase (rev) | 5-Aminopentanal + Hydrogen Peroxide + Ammonia => Cadaverine + H2O + Oxygen | mitochondrion | - | GRMZM2G147884 or GRMZM2G359298 or GRMZM2G042660 or GRMZM2G145204 or GRMZM2G009114 or GRMZM2G173729 or AC186500.3_FGP001 or GRMZM2G139028 or AC197757.3_FGP003 or GRMZM2G430115 or GRMZM2G473915 | -
primary-amine oxidase (fwd) | Cadaverine + H2O + Oxygen => 5-Aminopentanal + Hydrogen Peroxide + Ammonia | mitochondrion | - | GRMZM2G147884 or GRMZM2G359298 or GRMZM2G042660 or GRMZM2G145204 or GRMZM2G009114 or GRMZM2G173729 or AC186500.3_FGP001 or GRMZM2G139028 or AC197757.3_FGP003 or GRMZM2G430115 or GRMZM2G473915 | -
rxn04572 | Piperideine + H2O => 5-Aminopentanal | compartment x | - | - | -
primary-amine oxidase (rev) | 5-Aminopentanal + Hydrogen Peroxide + Ammonia => Cadaverine + Oxygen + H2O | compartment x | - | GRMZM2G147884 or GRMZM2G359298 or GRMZM2G042660 or GRMZM2G145204 or GRMZM2G009114 or GRMZM2G173729 or AC186500.3_FGP001 or GRMZM2G139028 or AC197757.3_FGP003 or GRMZM2G430115 or GRMZM2G473915 | -
primary-amine oxidase (fwd) | Cadaverine + Oxygen + H2O => 5-Aminopentanal + Hydrogen Peroxide + Ammonia | compartment x | - | GRMZM2G147884 or GRMZM2G359298 or GRMZM2G042660 or GRMZM2G145204 or GRMZM2G009114 or GRMZM2G173729 or AC186500.3_FGP001 or GRMZM2G139028 or AC197757.3_FGP003 or GRMZM2G430115 or GRMZM2G473915 | -
rxn04572 | Piperideine + H2O => 5-Aminopentanal | nucleus | - | - | -
primary-amine oxidase (rev) | 5-Aminopentanal + Hydrogen Peroxide + Ammonia => Cadaverine + H2O + Oxygen | nucleus | - | GRMZM2G147884 or GRMZM2G359298 or GRMZM2G042660 or GRMZM2G145204 or GRMZM2G009114 or GRMZM2G173729 or AC186500.3_FGP001 or GRMZM2G139028 or AC197757.3_FGP003 or GRMZM2G430115 or GRMZM2G473915 | -
primary-amine oxidase (fwd) | Cadaverine + H2O + Oxygen => 5-Aminopentanal + Hydrogen Peroxide + Ammonia | nucleus | - | GRMZM2G147884 or GRMZM2G359298 or GRMZM2G042660 or GRMZM2G145204 or GRMZM2G009114 or GRMZM2G173729 or AC186500.3_FGP001 or GRMZM2G139028 or AC197757.3_FGP003 or GRMZM2G430115 or GRMZM2G473915 | -

Genes: GRMZM2G130440, GRMZM2G370988, GRMZM2G147884, GRMZM2G359298, GRMZM2G042660, GRMZM2G145204, GRMZM2G009114, GRMZM2G173729, AC186500.3_FGP001, GRMZM2G139028, AC197757.3_FGP003, GRMZM2G430115, GRMZM2G473915

Subsystem: Tropane, piperidine and pyridine alkaloid biosynthesis